Fatty acid metabolism - Macrotis lagotis (bilby) (part 1 of 2)
KEGG pathway mlao01212
Organism: Macrotis lagotis (bilby) (Eukaryotes > Animals > Mammals > other Metatheria)
Genes are placed on KEGG's reference pathway by orthology. The organism may not use every step.
Only part of this genome's gene assignments is listed here.
Class: Pathway map

Fatty acid biosynthesis, elongation (module M00083, complete in this genome)
(1) Acetyl-[acyl-carrier protein] + Malonyl-[acyl-carrier protein] => Acetoacetyl-[acp]. Acetyl-[acyl-carrier protein] + Malonyl-[acyl-carrier protein] <=> Acetoacetyl-[acp] + CO2 + Acyl-carrier protein (R04355, EC 2.3.1.179, 2.3.1.85). Catalysed by fatty acid synthase, animal type: FASN (141514213); 3-oxoacyl-[acyl-carrier-protein] synthase II: OXSM (141494467).
(2) Acetoacetyl-[acp] => (3R)-3-Hydroxybutanoyl-[acyl-carrier protein]. (3R)-3-Hydroxybutanoyl-[acyl-carrier protein] + NADP+ <=> Acetoacetyl-[acp] + NADPH + H+ (R04533, EC 2.3.1.85, 1.1.1.-). Catalysed by fatty acid synthase, animal type: FASN; carbonyl reductase 4 / 3-oxoacyl-[acyl-carrier protein] reductase beta subunit: CBR4 (141517701).
(3) (3R)-3-Hydroxybutanoyl-[acyl-carrier protein] => But-2-enoyl-[acyl-carrier protein]. (3R)-3-Hydroxybutanoyl-[acyl-carrier protein] <=> But-2-enoyl-[acyl-carrier protein] + H2O (R04428, EC 2.3.1.85, 4.2.1.-). Catalysed by fatty acid synthase, animal type: FASN; 3-hydroxyacyl-thioester dehydratase, animal type: HTD2 (141496371).
(4) But-2-enoyl-[acyl-carrier protein] => Butyryl-[acp]. Butyryl-[acp] + NADP+ <=> But-2-enoyl-[acyl-carrier protein] + NADPH + H+ (R04430, EC 2.3.1.85, 1.3.1.-). Catalysed by fatty acid synthase, animal type: FASN; mitochondrial enoyl-[acyl-carrier protein] reductase / trans-2-enoyl-CoA reductase: MECR (141508872).
(5) Butyryl-[acp] + Malonyl-[acyl-carrier protein] => 3-Oxohexanoyl-[acp]. Butyryl-[acp] + Malonyl-[acyl-carrier protein] <=> 3-Oxohexanoyl-[acp] + CO2 + Acyl-carrier protein (R04952, EC 2.3.1.179, 2.3.1.85). Catalysed by fatty acid synthase, animal type: FASN; 3-oxoacyl-[acyl-carrier-protein] synthase II: OXSM.
(6) 3-Oxohexanoyl-[acp] => (3R)-3-Hydroxyhexanoyl-[acyl-carrier protein]. (3R)-3-Hydroxyhexanoyl-[acyl-carrier protein] + NADP+ <=> 3-Oxohexanoyl-[acp] + NADPH + H+ (R04953, EC 2.3.1.85, 1.1.1.-). Catalysed by fatty acid synthase, animal type: FASN; carbonyl reductase 4 / 3-oxoacyl-[acyl-carrier protein] reductase beta subunit: CBR4.
(7) (3R)-3-Hydroxyhexanoyl-[acyl-carrier protein] => trans-Hex-2-enoyl-[acp]. (3R)-3-Hydroxyhexanoyl-[acyl-carrier protein] <=> trans-Hex-2-enoyl-[acp] + H2O (R04954, EC 2.3.1.85, 4.2.1.-). Catalysed by fatty acid synthase, animal type: FASN; 3-hydroxyacyl-thioester dehydratase, animal type: HTD2.
(8) trans-Hex-2-enoyl-[acp] => Hexanoyl-[acp]. Hexanoyl-[acp] + NADP+ <=> trans-Hex-2-enoyl-[acp] + NADPH + H+ (R04956, EC 2.3.1.85, 1.3.1.-). Catalysed by fatty acid synthase, animal type: FASN; mitochondrial enoyl-[acyl-carrier protein] reductase / trans-2-enoyl-CoA reductase: MECR.
(9) Hexanoyl-[acp] + Malonyl-[acyl-carrier protein] => 3-Oxooctanoyl-[acp]. Hexanoyl-[acp] + Malonyl-[acyl-carrier protein] <=> 3-Oxooctanoyl-[acp] + CO2 + Acyl-carrier protein (R04957, EC 2.3.1.179, 2.3.1.85). Catalysed by fatty acid synthase, animal type: FASN; 3-oxoacyl-[acyl-carrier-protein] synthase II: OXSM.
(10) 3-Oxooctanoyl-[acp] => (3R)-3-Hydroxyoctanoyl-[acyl-carrier protein]. (3R)-3-Hydroxyoctanoyl-[acyl-carrier protein] + NADP+ <=> 3-Oxooctanoyl-[acp] + NADPH + H+ (R04536, EC 2.3.1.85, 1.1.1.-). Catalysed by fatty acid synthase, animal type: FASN; carbonyl reductase 4 / 3-oxoacyl-[acyl-carrier protein] reductase beta subunit: CBR4.
(11) (3R)-3-Hydroxyoctanoyl-[acyl-carrier protein] => trans-Oct-2-enoyl-[acp]. (3R)-3-Hydroxyoctanoyl-[acyl-carrier protein] <=> trans-Oct-2-enoyl-[acp] + H2O (R04537, EC 2.3.1.85, 4.2.1.-). Catalysed by fatty acid synthase, animal type: FASN; 3-hydroxyacyl-thioester dehydratase, animal type: HTD2.
(12) trans-Oct-2-enoyl-[acp] => Octanoyl-[acp]. Octanoyl-[acp] + NADP+ <=> trans-Oct-2-enoyl-[acp] + NADPH + H+ (R04959, EC 2.3.1.85, 1.3.1.-). Catalysed by fatty acid synthase, animal type: FASN; mitochondrial enoyl-[acyl-carrier protein] reductase / trans-2-enoyl-CoA reductase: MECR.
(13) Octanoyl-[acp] + Malonyl-[acyl-carrier protein] => 3-Oxodecanoyl-[acp]. Octanoyl-[acp] + Malonyl-[acyl-carrier protein] <=> 3-Oxodecanoyl-[acp] + CO2 + Acyl-carrier protein (R04960, EC 2.3.1.179, 2.3.1.85). Catalysed by fatty acid synthase, animal type: FASN; 3-oxoacyl-[acyl-carrier-protein] synthase II: OXSM.
(14) 3-Oxodecanoyl-[acp] => (3R)-3-Hydroxydecanoyl-[acyl-carrier protein]. (3R)-3-Hydroxydecanoyl-[acyl-carrier protein] + NADP+ <=> 3-Oxodecanoyl-[acp] + NADPH (R04534, EC 2.3.1.85, 1.1.1.-). Catalysed by fatty acid synthase, animal type: FASN; carbonyl reductase 4 / 3-oxoacyl-[acyl-carrier protein] reductase beta subunit: CBR4.
(15) (3R)-3-Hydroxydecanoyl-[acyl-carrier protein] => trans-Dec-2-enoyl-[acp]. (3R)-3-Hydroxydecanoyl-[acyl-carrier protein] <=> trans-Dec-2-enoyl-[acp] + H2O (R04535, EC 2.3.1.85, 4.2.1.-). Catalysed by fatty acid synthase, animal type: FASN; 3-hydroxyacyl-thioester dehydratase, animal type: HTD2.
(16) trans-Dec-2-enoyl-[acp] => Decanoyl-[acp]. Decanoyl-[acp] + NADP+ <=> trans-Dec-2-enoyl-[acp] + NADPH + H+ (R04962, EC 2.3.1.85, 1.3.1.-). Catalysed by fatty acid synthase, animal type: FASN; mitochondrial enoyl-[acyl-carrier protein] reductase / trans-2-enoyl-CoA reductase: MECR.
(17) Decanoyl-[acp] + Malonyl-[acyl-carrier protein] => 3-Oxododecanoyl-[acp]. Decanoyl-[acp] + Malonyl-[acyl-carrier protein] <=> 3-Oxododecanoyl-[acp] + CO2 + Acyl-carrier protein (R04963, EC 2.3.1.179, 2.3.1.85). Catalysed by fatty acid synthase, animal type: FASN; 3-oxoacyl-[acyl-carrier-protein] synthase II: OXSM.
(18) 3-Oxododecanoyl-[acp] => (3R)-3-Hydroxydodecanoyl-[acyl-carrier protein]. (3R)-3-Hydroxydodecanoyl-[acyl-carrier protein] + NADP+ <=> 3-Oxododecanoyl-[acp] + NADPH + H+ (R04964, EC 2.3.1.85, 1.1.1.-). Catalysed by fatty acid synthase, animal type: FASN; carbonyl reductase 4 / 3-oxoacyl-[acyl-carrier protein] reductase beta subunit: CBR4.
(19) (3R)-3-Hydroxydodecanoyl-[acyl-carrier protein] => trans-Dodec-2-enoyl-[acp]. (3R)-3-Hydroxydodecanoyl-[acyl-carrier protein] <=> trans-Dodec-2-enoyl-[acp] + H2O (R04965, EC 2.3.1.85, 4.2.1.-). Catalysed by fatty acid synthase, animal type: FASN; 3-hydroxyacyl-thioester dehydratase, animal type: HTD2.
(20) trans-Dodec-2-enoyl-[acp] => Dodecanoyl-[acyl-carrier protein]. Dodecanoyl-[acyl-carrier protein] + NADP+ <=> trans-Dodec-2-enoyl-[acp] + NADPH + H+ (R04725, EC 2.3.1.85, 1.3.1.-). Catalysed by fatty acid synthase, animal type: FASN; mitochondrial enoyl-[acyl-carrier protein] reductase / trans-2-enoyl-CoA reductase: MECR.
(21) Dodecanoyl-[acyl-carrier protein] + Malonyl-[acyl-carrier protein] => 3-Oxotetradecanoyl-[acp]. Dodecanoyl-[acyl-carrier protein] + Malonyl-[acyl-carrier protein] <=> 3-Oxotetradecanoyl-[acp] + CO2 + Acyl-carrier protein (R04726, EC 2.3.1.179, 2.3.1.85). Catalysed by fatty acid synthase, animal type: FASN; 3-oxoacyl-[acyl-carrier-protein] synthase II: OXSM.
(22) 3-Oxotetradecanoyl-[acp] => (3R)-3-Hydroxytetradecanoyl-[acyl-carrier protein]. (3R)-3-Hydroxytetradecanoyl-[acyl-carrier protein] + NADP+ <=> 3-Oxotetradecanoyl-[acp] + NADPH + H+ (R04566, EC 2.3.1.85, 1.1.1.-). Catalysed by fatty acid synthase, animal type: FASN; carbonyl reductase 4 / 3-oxoacyl-[acyl-carrier protein] reductase beta subunit: CBR4.
(23) (3R)-3-Hydroxytetradecanoyl-[acyl-carrier protein] => trans-Tetradec-2-enoyl-[acp]. (3R)-3-Hydroxytetradecanoyl-[acyl-carrier protein] <=> trans-Tetradec-2-enoyl-[acp] + H2O (R04568, EC 2.3.1.85, 4.2.1.-). Catalysed by fatty acid synthase, animal type: FASN; 3-hydroxyacyl-thioester dehydratase, animal type: HTD2.
(24) trans-Tetradec-2-enoyl-[acp] => Tetradecanoyl-[acp]. Tetradecanoyl-[acp] + NADP+ <=> trans-Tetradec-2-enoyl-[acp] + NADPH + H+ (R04967, EC 2.3.1.85, 1.3.1.-). Catalysed by fatty acid synthase, animal type: FASN; mitochondrial enoyl-[acyl-carrier protein] reductase / trans-2-enoyl-CoA reductase: MECR.
(25) Tetradecanoyl-[acp] + Malonyl-[acyl-carrier protein] => 3-Oxohexadecanoyl-[acp]. Tetradecanoyl-[acp] + Malonyl-[acyl-carrier protein] <=> 3-Oxohexadecanoyl-[acp] + CO2 + Acyl-carrier protein (R04968, EC 2.3.1.179, 2.3.1.85). Catalysed by fatty acid synthase, animal type: FASN; 3-oxoacyl-[acyl-carrier-protein] synthase II: OXSM.
(26) 3-Oxohexadecanoyl-[acp] => (3R)-3-Hydroxypalmitoyl-[acyl-carrier protein]. (3R)-3-Hydroxypalmitoyl-[acyl-carrier protein] + NADP+ <=> 3-Oxohexadecanoyl-[acp] + NADPH + H+ (R04543, EC 2.3.1.85, 1.1.1.-). Catalysed by fatty acid synthase, animal type: FASN; carbonyl reductase 4 / 3-oxoacyl-[acyl-carrier protein] reductase beta subunit: CBR4.
(27) (3R)-3-Hydroxypalmitoyl-[acyl-carrier protein] => trans-Hexadec-2-enoyl-[acp]. (3R)-3-Hydroxypalmitoyl-[acyl-carrier protein] <=> trans-Hexadec-2-enoyl-[acp] + H2O (R04544, EC 2.3.1.85, 4.2.1.-). Catalysed by fatty acid synthase, animal type: FASN; 3-hydroxyacyl-thioester dehydratase, animal type: HTD2.
(28) trans-Hexadec-2-enoyl-[acp] => Hexadecanoyl-[acp]. Hexadecanoyl-[acp] + NADP+ <=> trans-Hexadec-2-enoyl-[acp] + NADPH + H+ (R04970, EC 2.3.1.85, 1.3.1.-). Catalysed by fatty acid synthase, animal type: FASN; mitochondrial enoyl-[acyl-carrier protein] reductase / trans-2-enoyl-CoA reductase: MECR.

beta-Oxidation (module M00087, complete in this genome)
(1) Palmitoyl-CoA => trans-Hexadec-2-enoyl-CoA. Palmitoyl-CoA + FAD <=> trans-Hexadec-2-enoyl-CoA + FADH2 (R01279, EC 1.3.3.6, 1.3.8.7, 1.3.8.8, 1.3.8.9). Catalysed by acyl-CoA oxidase: 141492021, ACOX1 (141514069); acyl-CoA dehydrogenase: 141512319; long-chain-acyl-CoA dehydrogenase: ACADL (141490990); very long chain acyl-CoA dehydrogenase: ACADVL (141514537).
(2) trans-Hexadec-2-enoyl-CoA <=> (S)-3-Hydroxyhexadecanoyl-CoA. (S)-3-Hydroxyhexadecanoyl-CoA <=> trans-Hexadec-2-enoyl-CoA + H2O (R04738, EC 4.2.1.17). Catalysed by enoyl-CoA hydratase: ECHS1 (141520789); enoyl-CoA hydratase / 3-hydroxyacyl-CoA dehydrogenase / 3,2-trans-enoyl-CoA isomerase: EHHADH (141489006); enoyl-CoA hydratase / long-chain 3-hydroxyacyl-CoA dehydrogenase: HADHA (141504725).
(3) (S)-3-Hydroxyhexadecanoyl-CoA <=> 3-Oxopalmitoyl-CoA. (S)-3-Hydroxyhexadecanoyl-CoA + NAD+ <=> 3-Oxopalmitoyl-CoA + NADH + H+ (R04737, EC 1.1.1.211, 1.1.1.35). Catalysed by 3-hydroxyacyl-CoA dehydrogenase: HADH (141517577); enoyl-CoA hydratase / 3-hydroxyacyl-CoA dehydrogenase / 3,2-trans-enoyl-CoA isomerase: EHHADH; enoyl-CoA hydratase / long-chain 3-hydroxyacyl-CoA dehydrogenase: HADHA.
(4) 3-Oxopalmitoyl-CoA <=> Tetradecanoyl-CoA + Acetyl-CoA. Tetradecanoyl-CoA + Acetyl-CoA <=> CoA + 3-Oxopalmitoyl-CoA (R03991, EC 2.3.1.16). Catalysed by acetyl-CoA acyltransferase 2: ACAA2 (141502910); acetyl-CoA acyltransferase: HADHB (141504723); acetyl-CoA acyltransferase 1: ACAA1 (141496671).
(5) Tetradecanoyl-CoA => trans-Tetradec-2-enoyl-CoA. Tetradecanoyl-CoA + FAD <=> trans-Tetradec-2-enoyl-CoA + FADH2 (R03990, EC 1.3.3.6, 1.3.8.7, 1.3.8.8, 1.3.8.9). Catalysed by acyl-CoA oxidase: 141492021, ACOX1; acyl-CoA dehydrogenase: 141512319; long-chain-acyl-CoA dehydrogenase: ACADL; very long chain acyl-CoA dehydrogenase: ACADVL.
(6) trans-Tetradec-2-enoyl-CoA <=> (S)-3-Hydroxytetradecanoyl-CoA. (S)-3-Hydroxytetradecanoyl-CoA <=> trans-Tetradec-2-enoyl-CoA + H2O (R04740, EC 4.2.1.17). Catalysed by enoyl-CoA hydratase: ECHS1; enoyl-CoA hydratase / 3-hydroxyacyl-CoA dehydrogenase / 3,2-trans-enoyl-CoA isomerase: EHHADH; enoyl-CoA hydratase / long-chain 3-hydroxyacyl-CoA dehydrogenase: HADHA.
(7) (S)-3-Hydroxytetradecanoyl-CoA <=> 3-Oxotetradecanoyl-CoA. (S)-3-Hydroxytetradecanoyl-CoA + NAD+ <=> 3-Oxotetradecanoyl-CoA + NADH (R04739, EC 1.1.1.211, 1.1.1.35). Catalysed by 3-hydroxyacyl-CoA dehydrogenase: HADH; enoyl-CoA hydratase / 3-hydroxyacyl-CoA dehydrogenase / 3,2-trans-enoyl-CoA isomerase: EHHADH; enoyl-CoA hydratase / long-chain 3-hydroxyacyl-CoA dehydrogenase: HADHA.
(8) 3-Oxotetradecanoyl-CoA <=> Lauroyl-CoA + Acetyl-CoA. Lauroyl-CoA + Acetyl-CoA <=> CoA + 3-Oxotetradecanoyl-CoA (R03858, EC 2.3.1.16). Catalysed by acetyl-CoA acyltransferase 2: ACAA2; acetyl-CoA acyltransferase: HADHB; acetyl-CoA acyltransferase 1: ACAA1.
(9) Lauroyl-CoA => 2-trans-Dodecenoyl-CoA. Lauroyl-CoA + FAD <=> 2-trans-Dodecenoyl-CoA + FADH2 (R03857, EC 1.3.3.6, 1.3.8.7, 1.3.8.8). Catalysed by acyl-CoA oxidase: 141492021, ACOX1; acyl-CoA dehydrogenase: 141512319; long-chain-acyl-CoA dehydrogenase: ACADL.
(10) 2-trans-Dodecenoyl-CoA <=> (S)-3-Hydroxydodecanoyl-CoA. (S)-3-Hydroxydodecanoyl-CoA <=> 2-trans-Dodecenoyl-CoA + H2O (R04170, EC 4.2.1.17). Catalysed by enoyl-CoA hydratase: ECHS1; enoyl-CoA hydratase / 3-hydroxyacyl-CoA dehydrogenase / 3,2-trans-enoyl-CoA isomerase: EHHADH; enoyl-CoA hydratase / long-chain 3-hydroxyacyl-CoA dehydrogenase: HADHA.
(11) (S)-3-Hydroxydodecanoyl-CoA <=> 3-Oxododecanoyl-CoA. (S)-3-Hydroxydodecanoyl-CoA + NAD+ <=> 3-Oxododecanoyl-CoA + NADH + H+ (R04741, EC 1.1.1.211, 1.1.1.35). Catalysed by 3-hydroxyacyl-CoA dehydrogenase: HADH; enoyl-CoA hydratase / 3-hydroxyacyl-CoA dehydrogenase / 3,2-trans-enoyl-CoA isomerase: EHHADH; enoyl-CoA hydratase / long-chain 3-hydroxyacyl-CoA dehydrogenase: HADHA.
(12) 3-Oxododecanoyl-CoA <=> Decanoyl-CoA + Acetyl-CoA. Decanoyl-CoA + Acetyl-CoA <=> CoA + 3-Oxododecanoyl-CoA (R04742, EC 2.3.1.16). Catalysed by acetyl-CoA acyltransferase 2: ACAA2; acetyl-CoA acyltransferase: HADHB; acetyl-CoA acyltransferase 1: ACAA1.
(13) Decanoyl-CoA => trans-Dec-2-enoyl-CoA. Decanoyl-CoA + FAD <=> trans-Dec-2-enoyl-CoA + FADH2 (R04754, EC 1.3.3.6, 1.3.8.7, 1.3.8.8). Catalysed by acyl-CoA oxidase: 141492021, ACOX1; acyl-CoA dehydrogenase: 141512319; long-chain-acyl-CoA dehydrogenase: ACADL.
(14) trans-Dec-2-enoyl-CoA <=> (S)-Hydroxydecanoyl-CoA. (S)-Hydroxydecanoyl-CoA <=> trans-Dec-2-enoyl-CoA + H2O (R04744, EC 4.2.1.17). Catalysed by enoyl-CoA hydratase: ECHS1; enoyl-CoA hydratase / 3-hydroxyacyl-CoA dehydrogenase / 3,2-trans-enoyl-CoA isomerase: EHHADH; enoyl-CoA hydratase / long-chain 3-hydroxyacyl-CoA dehydrogenase: HADHA.
(15) (S)-Hydroxydecanoyl-CoA <=> 3-Oxodecanoyl-CoA. (S)-Hydroxydecanoyl-CoA + NAD+ <=> 3-Oxodecanoyl-CoA + NADH + H+ (R04743, EC 1.1.1.211, 1.1.1.35). Catalysed by 3-hydroxyacyl-CoA dehydrogenase: HADH; enoyl-CoA hydratase / 3-hydroxyacyl-CoA dehydrogenase / 3,2-trans-enoyl-CoA isomerase: EHHADH; enoyl-CoA hydratase / long-chain 3-hydroxyacyl-CoA dehydrogenase: HADHA.
(16) 3-Oxodecanoyl-CoA <=> Octanoyl-CoA + Acetyl-CoA. Octanoyl-CoA + Acetyl-CoA <=> CoA + 3-Oxodecanoyl-CoA (R03778, EC 2.3.1.16). Catalysed by acetyl-CoA acyltransferase 2: ACAA2; acetyl-CoA acyltransferase: HADHB; acetyl-CoA acyltransferase 1: ACAA1.
(17) Octanoyl-CoA => trans-Oct-2-enoyl-CoA. Octanoyl-CoA + FAD <=> trans-Oct-2-enoyl-CoA + FADH2 (R03777, EC 1.3.3.6, 1.3.8.7, 1.3.8.8). Catalysed by acyl-CoA oxidase: 141492021, ACOX1; acyl-CoA dehydrogenase: 141512319; long-chain-acyl-CoA dehydrogenase: ACADL.
(18) trans-Oct-2-enoyl-CoA <=> (S)-3-Hydroxyoctanoyl-CoA. (S)-3-Hydroxyoctanoyl-CoA <=> trans-Oct-2-enoyl-CoA + H2O (R04746, EC 4.2.1.17). Catalysed by enoyl-CoA hydratase: ECHS1; enoyl-CoA hydratase / 3-hydroxyacyl-CoA dehydrogenase / 3,2-trans-enoyl-CoA isomerase: EHHADH; enoyl-CoA hydratase / long-chain 3-hydroxyacyl-CoA dehydrogenase: HADHA.
(19) (S)-3-Hydroxyoctanoyl-CoA <=> 3-Oxooctanoyl-CoA. (S)-3-Hydroxyoctanoyl-CoA + NAD+ <=> 3-Oxooctanoyl-CoA + NADH + H+ (R04745, EC 1.1.1.211, 1.1.1.35). Catalysed by 3-hydroxyacyl-CoA dehydrogenase: HADH; enoyl-CoA hydratase / 3-hydroxyacyl-CoA dehydrogenase / 3,2-trans-enoyl-CoA isomerase: EHHADH; enoyl-CoA hydratase / long-chain 3-hydroxyacyl-CoA dehydrogenase: HADHA.
(20) 3-Oxooctanoyl-CoA <=> Hexanoyl-CoA + Acetyl-CoA. Hexanoyl-CoA + Acetyl-CoA <=> CoA + 3-Oxooctanoyl-CoA (R04747, EC 2.3.1.16). Catalysed by acetyl-CoA acyltransferase 2: ACAA2; acetyl-CoA acyltransferase: HADHB; acetyl-CoA acyltransferase 1: ACAA1.
(21) Hexanoyl-CoA => trans-Hex-2-enoyl-CoA. Hexanoyl-CoA + FAD <=> trans-Hex-2-enoyl-CoA + FADH2 (R04751, EC 1.3.3.6, 1.3.8.1, 1.3.8.5, 1.3.8.7, 1.3.8.8). Catalysed by acyl-CoA oxidase: 141492021, ACOX1; butyryl-CoA dehydrogenase: ACADS (141501758); acyl-CoA dehydrogenase: 141512319; long-chain-acyl-CoA dehydrogenase: ACADL; short-chain 2-methylacyl-CoA dehydrogenase: ACADSB (141521173).
(22) trans-Hex-2-enoyl-CoA <=> (S)-Hydroxyhexanoyl-CoA. (S)-Hydroxyhexanoyl-CoA <=> trans-Hex-2-enoyl-CoA + H2O (R04749, EC 4.2.1.17). Catalysed by enoyl-CoA hydratase: ECHS1; enoyl-CoA hydratase / 3-hydroxyacyl-CoA dehydrogenase / 3,2-trans-enoyl-CoA isomerase: EHHADH; enoyl-CoA hydratase / long-chain 3-hydroxyacyl-CoA dehydrogenase: HADHA.
(23) (S)-Hydroxyhexanoyl-CoA <=> 3-Oxohexanoyl-CoA. (S)-Hydroxyhexanoyl-CoA + NAD+ <=> 3-Oxohexanoyl-CoA + NADH + H+ (R04748, EC 1.1.1.211, 1.1.1.35). Catalysed by 3-hydroxyacyl-CoA dehydrogenase: HADH; enoyl-CoA hydratase / 3-hydroxyacyl-CoA dehydrogenase / 3,2-trans-enoyl-CoA isomerase: EHHADH; enoyl-CoA hydratase / long-chain 3-hydroxyacyl-CoA dehydrogenase: HADHA.
